KBase model GCF_000215085.1: Nicotinate and nicotinamide metabolism
Organism: Desulforamulus ruminis DSM 2154
10 reactions and 8 genes.
The model file names no subsystems; reactions are grouped by the subsystem or pathway that their identifiers have in BiGG, VMH, KEGG or MetaCyc, so a group may be only a fragment of its pathway.

1. N-Ribosylnicotinamide:orthophosphate ribosyltransferase, EC 2.4.2.1
   Phosphate + N-Ribosylnicotinamide ⇌ H+ + Nicotinamide + Ribose 1-phosphate  (cytosol)
   Genes: DESRU_RS13785

2. Nicotinate D-ribonucleoside:orthophosphate ribosyltransferase, EC 2.4.2.1
   Phosphate + Nicotinate D-ribonucleoside ⇌ H+ + Niacin + Ribose 1-phosphate  (cytosol)
   Genes: DESRU_RS13785

3. Nicotinate D-ribonucleotide:diphosphate phosphoribosyltransferase, EC 2.4.2.11
   PRPP + Niacin → PPi + Nicotinate ribonucleotide  (cytosol)

4. ATP:nicotinamide-nucleotide adenylyltransferase, EC 2.7.7.1, 2.7.7.18
   ATP + Nicotinate ribonucleotide ⇌ PPi + Deamido-NAD  (cytosol)
   Genes: DESRU_RS05370

5. Deamido-NAD+:L-glutamine amido-ligase (AMP-forming), EC 6.3.5.1
   H2O + ATP + L-Glutamine + Deamido-NAD → NAD + PPi + AMP + L-Glutamate + 2 H+  (cytosol)
   Genes: DESRU_RS13090

6. deamido-NAD+:ammonia ligase (AMP-forming), EC 6.3.1.5, 6.3.5.1
   ATP + NH3 + Deamido-NAD → NAD + PPi + AMP + 2 H+  (cytosol)
   Genes: DESRU_RS12075 and DESRU_RS13090

7. ATP:NAD+ 2'-phosphotransferase, EC 2.7.1.23
   ATP + NAD ⇌ NADP + ADP + H+  (cytosol)
   Genes: DESRU_RS15495

8. L-aspartate:oxygen oxidoreductase, EC 1.4.3.16
   O2 + L-Aspartate → H2O2 + H+ + Iminoaspartate  (cytosol)
   Genes: DESRU_RS01235

9. glycerone phosphate:iminosuccinate alkyltransferase (cyclizing), EC 2.5.1.72
   Glycerone-phosphate + Iminoaspartate → 2 H2O + Phosphate + Quinolinate  (cytosol)
   Genes: DESRU_RS01230

10. Nicotinate-nucleotide:pyrophosphate phosphoribosyltransferase (carboxylating), EC 2.4.2.19
   H+ + PRPP + Quinolinate → CO2 + PPi + Nicotinate ribonucleotide  (cytosol)
   Genes: DESRU_RS01240